One subsystem of Path2Models BMID000000140287, a genome-scale metabolic model of Saccharomonospora viridis (strain ATCC 15386 / DSM 43017 / JCM 3036 / NBRC 12207 / P101): 1 reaction and 1 gene.
The model assigns no subsystems; reactions are grouped by the KEGG pathway of their KEGG reaction, so a group may be only a fragment of its pathway. Arrows are two-way because the pipeline did not curate directions.

- H(+) + NADH(2-) + ethylbenzene + dioxygen <-> cis-1,2-dihydro-3-ethylcatechol + NAD(+) in the intracellular. R05440 (EC 1.14.12.-), encoded by Svir_18750. KEGG R05440.

Subsystem: Ethylbenzene degradation